Exchange/demand reaction in Romboutsia nov ERR1022375
Subsystem of AGORA2 Romboutsia nov ERR1022375, a genome-scale metabolic model of Romboutsia nov ERR1022375, version 2.01. It holds 133 reactions and 111 genes.

- ATP + H2O => ADP + H+ + phosphate in the cytosol. Demand for ATP, Cytosolic, no gene assigned.
- => DNA replication in the cytosol. DNA replication, encoded by ERR1022375.contigs.RAST.CDS.3007 and unknown gene and (ERR1022375.contigs.RAST.CDS.127 or ERR1022375.contigs.RAST.CDS.850) and unknown gene and ERR1022375.contigs.RAST.CDS.392 and ERR1022375.contigs.RAST.CDS.391 and ERR1022375.contigs.RAST.CDS.531 and ERR1022375.contigs.RAST.CDS.388 and unknown gene and ERR1022375.contigs.RAST.CDS.219 and ERR1022375.contigs.RAST.CDS.2353 and ERR1022375.contigs.RAST.CDS.387 and ERR1022375.contigs.RAST.CDS.2987 and unknown gene and ERR1022375.contigs.RAST.CDS.2815 and (ERR1022375.contigs.RAST.CDS.369 or ERR1022375.contigs.RAST.CDS.19 or ERR1022375.contigs.RAST.CDS.2123 or ERR1022375.contigs.RAST.CDS.8 or ERR1022375.contigs.RAST.CDS.141 or ERR1022375.contigs.RAST.CDS.786) and ERR1022375.contigs.RAST.CDS.1619 and unknown gene and ERR1022375.contigs.RAST.CDS.3311 and ERR1022375.contigs.RAST.CDS.3030 and (ERR1022375.contigs.RAST.CDS.287 or ERR1022375.contigs.RAST.CDS.3058 or ERR1022375.contigs.RAST.CDS.865) and ERR1022375.contigs.RAST.CDS.574 and ERR1022375.contigs.RAST.CDS.3031.
- => Protein biosynthesis in the cytosol. Protein biosynthesis, encoded by ERR1022375.contigs.RAST.CDS.185 and ERR1022375.contigs.RAST.CDS.154 and ERR1022375.contigs.RAST.CDS.179 and ERR1022375.contigs.RAST.CDS.1690 and unknown gene and ERR1022375.contigs.RAST.CDS.2991 and ERR1022375.contigs.RAST.CDS.161 and ERR1022375.contigs.RAST.CDS.2831 and ERR1022375.contigs.RAST.CDS.806 and ERR1022375.contigs.RAST.CDS.159 and ERR1022375.contigs.RAST.CDS.2934 and ERR1022375.contigs.RAST.CDS.157 and ERR1022375.contigs.RAST.CDS.741 and ERR1022375.contigs.RAST.CDS.2995 and ERR1022375.contigs.RAST.CDS.164 and ERR1022375.contigs.RAST.CDS.2772 and ERR1022375.contigs.RAST.CDS.152 and ERR1022375.contigs.RAST.CDS.2910 and ERR1022375.contigs.RAST.CDS.155 and ERR1022375.contigs.RAST.CDS.587 and ERR1022375.contigs.RAST.CDS.2902 and ERR1022375.contigs.RAST.CDS.175 and ERR1022375.contigs.RAST.CDS.1822 and ERR1022375.contigs.RAST.CDS.2351 and ERR1022375.contigs.RAST.CDS.151 and ERR1022375.contigs.RAST.CDS.1683 and ERR1022375.contigs.RAST.CDS.55 and ERR1022375.contigs.RAST.CDS.1674 and ERR1022375.contigs.RAST.CDS.153 and ERR1022375.contigs.RAST.CDS.65 and ERR1022375.contigs.RAST.CDS.150 and ERR1022375.contigs.RAST.CDS.2774 and ERR1022375.contigs.RAST.CDS.2917 and ERR1022375.contigs.RAST.CDS.2844 and ERR1022375.contigs.RAST.CDS.2845 and ERR1022375.contigs.RAST.CDS.208 and ERR1022375.contigs.RAST.CDS.3016 and ERR1022375.contigs.RAST.CDS.166 and ERR1022375.contigs.RAST.CDS.370 and ERR1022375.contigs.RAST.CDS.2571 and ERR1022375.contigs.RAST.CDS.163 and ERR1022375.contigs.RAST.CDS.148 and ERR1022375.contigs.RAST.CDS.2816 and ERR1022375.contigs.RAST.CDS.2380 and ERR1022375.contigs.RAST.CDS.1682 and ERR1022375.contigs.RAST.CDS.2788 and ERR1022375.contigs.RAST.CDS.158 and ERR1022375.contigs.RAST.CDS.540 and ERR1022375.contigs.RAST.CDS.217 and ERR1022375.contigs.RAST.CDS.149 and ERR1022375.contigs.RAST.CDS.1677 and ERR1022375.contigs.RAST.CDS.162 and ERR1022375.contigs.RAST.CDS.184 and (ERR1022375.contigs.RAST.CDS.177 or ERR1022375.contigs.RAST.CDS.1768) and ERR1022375.contigs.RAST.CDS.156 and ERR1022375.contigs.RAST.CDS.386 and ERR1022375.contigs.RAST.CDS.364 and (ERR1022375.contigs.RAST.CDS.2374 or ERR1022375.contigs.RAST.CDS.1642) and ERR1022375.contigs.RAST.CDS.165 and unknown gene and ERR1022375.contigs.RAST.CDS.2239 and ERR1022375.contigs.RAST.CDS.210 and ERR1022375.contigs.RAST.CDS.167 and ERR1022375.contigs.RAST.CDS.160 and ERR1022375.contigs.RAST.CDS.1678 and ERR1022375.contigs.RAST.CDS.1821 and unknown gene and ERR1022375.contigs.RAST.CDS.3068 and ERR1022375.contigs.RAST.CDS.368 and ERR1022375.contigs.RAST.CDS.174 and ERR1022375.contigs.RAST.CDS.61 and unknown gene and ERR1022375.contigs.RAST.CDS.59 and ERR1022375.contigs.RAST.CDS.168 and ERR1022375.contigs.RAST.CDS.176 and ERR1022375.contigs.RAST.CDS.60 and ERR1022375.contigs.RAST.CDS.56.
- => RNA transcription in the cytosol. RNA transcription, encoded by ERR1022375.contigs.RAST.CDS.385 and ERR1022375.contigs.RAST.CDS.3060 and ERR1022375.contigs.RAST.CDS.2957 and unknown genes and ERR1022375.contigs.RAST.CDS.58 and ERR1022375.contigs.RAST.CDS.57 and (ERR1022375.contigs.RAST.CDS.3312 or ERR1022375.contigs.RAST.CDS.758) and unknown gene and ERR1022375.contigs.RAST.CDS.2994 and unknown gene and ERR1022375.contigs.RAST.CDS.2985 and ERR1022375.contigs.RAST.CDS.178.
Boundary reactions, cytosol, leaves the system: 4-Hydroxy-benzyl alcohol; 5-deoxyribose; Hydroquinone; Biotin.
Boundary reactions, cytosol, both ways: 4,5-dihydroxy-2,3-pentanedione; Produced biomass; Peptidoglycan polymer (n-1 subunits).
Boundary reactions, extracellular space, both ways: meso-2,6-Diaminoheptanedioate; 2-Dehydro-3-deoxy-D-gluconate; L-cysteate(1-); Acetaldehyde; N-acetyl-D-glucosamine; Adenosine; Adenosylcobalamin; D-alanine; L-alanine; L-alanyl-L-aspartate; L-alanyl-L-glutamine; L-alanyl-L-glutamate; L-alanylglycine; L-alanyl-L-histidine; L-alanyl-L-leucine; L-alanyl-L-threonine; L-arabinose; Arbutin; L-arginine; (R)-3-hydroxybutyrate; Biotin; butanesulfonate; calcium(2+); Cob(I)alamin; Cob(II)alamin; Cadmium; L-cysteinylglycine; Chloride; Carbon dioxide; Co2+; chromate; Cu2+; Cytidine; 2-deoxyadenosine; Deoxycytidine; Deoxyguanosine; Deoxyinosine; 2-deoxy-D-ribose; Deoxyuridine; ethanesulfonate; Ethanol; Fe2+; Fe3+; Ferrichrome; Formate; D-Fructose; Fumarate; D-Galactose; galactitol; D-Glucosamine; glycolaldehyde; D-glucose; L-glutamine; L-glutamate; Glycyl-L-asparagine; Glycyl-L-aspartate; glycine betaine; Glycerol 3-phosphate; Gly-Cys; Glycyl-L-glutamine; Glycyl-L-glutamate; Glycylleucine; Glycyl-L-methionine; Glycylphenylalanine; Glycylproline; Glycyl-L-tyrosine; proton; Water; hexanesulfonate; Hg2+; L-histidine; Hypoxanthine; L-isoleucine; Inosine; Isethionic acid; potassium; L-lactate; L-leucine; Maltose; Maltohexaose; maltotriose; D-Mannose; Melibiose; D-Methionine; L-methionine; L-methionyl-L-alanine; L-methionine-R-sulfoxide; L-Methionine Sulfoxide; magnesium; Mn2+; D-Mannitol; 3-(n-Morpholino)Propanesulfonic Acid; Menaquinone 7; methanesulfonate; Sodium; Ammonium; O2; Ornithine; Lead; Protoheme; hydrogenphosphate; (R)-Pantothenate; L-proline; Putrescine; D-ribose; Riboflavin; Salicin; D-glucitol; sulfate; Spermidine; Succinate; Sucrose; sulfoacetate; Taurine; Thiamin; Thymidine; Trehalose; L-tryptophan; uracil; Uridine; L-valine; Zinc.